Path2Models BMID000000141633: Alanine, aspartate and glutamate metabolism
Organism: Gloeobacter violaceus (strain PCC 7421)
30 reactions and 43 genes.
The model assigns no subsystems; reactions are grouped by the KEGG pathway of their KEGG reaction, so a group may be only a fragment of its pathway. Arrows are two-way because the pipeline did not curate directions.

- H2O + L-glutamine zwitterion + 5-phosphoribosyl diphosphate <-> diphosphate(3-) + 5-phosphonato-D-ribosylaminium(1-) + L-glutamate in the intracellular. 5-phosphoribosylamine:diphosphate phospho-alpha-D-ribosyltransferase (glutamate-amidating) (EC 2.4.2.14), encoded by gvip291 or MetaCyc_GH9A_2139_MONOMER. KEGG R01072.
- H2O + 2 ATP + L-glutamine zwitterion + bicarbonate <-> 2 H(+) + carbamoyl phosphate(2-) + 2 ADP + L-glutamate + phosphate in the intracellular. hydrogen-carbonate:L-glutamine amido-ligase (ADP-forming, carbamate-phosphorylating) (EC 6.3.5.5), encoded by gll1769 or gll3543 or MetaCyc_GH9A_1792_MONOMER or MetaCyc_GH9A_3590_MONOMER. KEGG R00575.
- H(+) + N-carbamoyl-L-aspartate(2-) + phosphate <-> carbamoyl phosphate(2-) + L-aspartate(1-) in the intracellular. carbamoyl-phosphate:L-aspartate carbamoyltransferase (EC 2.1.3.2), encoded by gvip392 or MetaCyc_GH9A_2911_MONOMER. KEGG R01397.
- H(+) + IMP(2-) + L-aspartate(1-) + GTP <-> 2 H(+) + GDP(2-) + N(6)-(1,2-dicarboxylatoethyl)-AMP(4-) + phosphate in the intracellular. IMP:L-aspartate ligase (GDP-forming) (EC 6.3.4.4), encoded by gvip453 or MetaCyc_GH9A_3323_MONOMER. KEGG R01135.
- AMP + fumarate(2-) <-> N(6)-(1,2-dicarboxylatoethyl)-AMP(4-) in the intracellular. N6-(1,2-dicarboxyethyl)AMP AMP-lyase (fumarate-forming) (EC 4.3.2.2), encoded by gvip003 or MetaCyc_GH9A_43_MONOMER. KEGG R01083.
- NH4(+) + L-aspartate(1-) <-> L-asparagine zwitterion + H2O in the intracellular. L-Asparagine amidohydrolase (EC 3.5.1.1, 3.5.1.38, 3.5.5.4), encoded by gll2939 or glr0035 or MetaCyc_GH9A_35_MONOMER. KEGG R00485.
- H(+) + diphosphate(3-) + AMP + L-asparagine zwitterion <-> NH4(+) + ATP + L-aspartate(1-) in the intracellular. L-aspartate:ammonia ligase (AMP-forming) (EC 6.3.1.1, 6.3.5.4), encoded by gll2939 or glr0035. KEGG R00483.
- H2O + dioxygen + L-aspartate(1-) <-> NH4(+) + hydrogen peroxide + oxaloacetate in the intracellular. L-Aspartic acid:oxygen oxidoreductase (deaminating) (EC 1.4.3.15, 1.4.3.16, 1.4.3.2), encoded by gvip103. KEGG R00357.
- NH4(+) + fumarate(2-) <-> L-aspartate(1-) in the intracellular. L-Aspartate ammonia-lyase (EC 3.5.1.38, 4.3.1.1), encoded by glr1457 or MetaCyc_GH9A_1472_MONOMER. KEGG R00490.
- oxaloacetate + L-glutamate <-> 2-oxoglutarate + L-aspartate(1-) in the intracellular. L-Aspartate:2-oxoglutarate aminotransferase (EC 2.6.1.1), encoded by glr2600 or MetaCyc_GH9A_2632_MONOMER or MetaCyc_GH9A_3514_MONOMER or MetaCyc_GH9A_4159_MONOMER. KEGG R00355.
- H2O + NADP(+) + L-glutamate <-> H(+) + NH4(+) + 2-oxoglutarate + NADPH in the intracellular. L-Glutamate:NADP+ oxidoreductase (deaminating) (EC 1.4.1.13, 1.4.1.2, 1.4.1.3, 1.4.1.4), encoded by gvip150 or glr2600 or MetaCyc_GH9A_1143_MONOMER. KEGG R00248.
- 4-oxobutanoate + L-glutamate <-> 4-aminobutanoate + 2-oxoglutarate in the intracellular. 4-aminobutanoate:2-oxoglutarate aminotransferase (EC 2.6.1.19), encoded by glr3849 or MetaCyc_GH9A_3899_MONOMER. KEGG R01648.
- 4-oxobutanoate + L-alanine zwitterion <-> 4-aminobutanoate + pyruvate in the intracellular. 4-aminobutyrate transaminase (pyruvate dependent) (EC 2.6.1.-, 2.6.1.96), encoded by glr3849. KEGG R10178.
- H2O + L-alanine zwitterion + NAD(+) <-> H(+) + NADH(2-) + NH4(+) + pyruvate in the intracellular. L-Alanine:NAD+ oxidoreductase (deaminating) (EC 1.4.1.1), encoded by glr3969 or MetaCyc_GH9A_4019_MONOMER. KEGG R00396.
- 2 H(+) + NADH(2-) + succinate(2-) <-> 4-oxobutanoate + H2O + NAD(+) in the intracellular. Succinate-semialdehyde:NAD+ oxidoreductase (EC 1.2.1.16, 1.2.1.24), encoded by gll2805. KEGG R00713.
- 2 H2O + (S)-1-pyrroline-5-carboxylate + NAD(+) <-> H(+) + NADH(2-) + L-glutamate in the intracellular. (S)-1-pyrroline-5-carboxylate:NAD+ oxidoreductase (EC 1.5.1.-, 1.5.1.12), encoded by gvip380. KEGG R00707.
- H(+) + L-glutamine zwitterion + ADP + phosphate <-> NH4(+) + ATP + L-glutamate in the intracellular. L-Glutamate:ammonia ligase (ADP-forming) (EC 6.3.1.2), encoded by gll2499 or gvip146 or MetaCyc_GH9A_1061_MONOMER or MetaCyc_GH9A_2530_MONOMER. KEGG R00253.
- 2 H2O + (S)-1-pyrroline-5-carboxylate + NADP(+) <-> H(+) + NADPH + L-glutamate in the intracellular. (S)-1-pyrroline-5-carboxylate:NADP+ oxidoreductase (EC 1.5.1.12), encoded by gvip380 or MetaCyc_GH9A_2790_MONOMER. KEGG R00708.
- L-glutamine zwitterion + beta-D-fructofuranose 6-phosphate(2-) <-> 2-ammonio-2-deoxy-D-glucopyranose 6-phosphate(1-) + L-glutamate in the intracellular. L-glutamine:D-fructose-6-phosphate isomerase (deaminating) (EC 2.6.1.16), encoded by gll2215 or MetaCyc_GH9A_2242_MONOMER. KEGG R00768.
- H2O + NAD(+) + L-glutamate <-> H(+) + NADH(2-) + NH4(+) + 2-oxoglutarate in the intracellular. L-glutamate:NAD+ oxidoreductase (deaminating) (EC 1.4.1.2, 1.4.1.3, 1.4.1.4), encoded by gvip150 or glr2600 or MetaCyc_GH9A_1143_MONOMER. KEGG R00243.
- H(+) + NADH(2-) + 2-oxoglutarate + L-glutamine zwitterion <-> NAD(+) + 2 L-glutamate in the intracellular. L-glutamate:NAD+ oxidoreductase (transaminating) (EC 1.4.1.14), encoded by glr2600 or gvip150. KEGG R00093.
- H2O + L-glutamine zwitterion <-> NH4(+) + L-glutamate in the intracellular. L-Glutamine amidohydrolase (EC 1.4.1.13, 1.4.7.1, 3.5.1.2, 3.5.1.38, 4.3.3.6, 6.3.5.4, 6.3.5.5), encoded by gll2499 or gvip146 or MetaCyc_GH9A_1528_MONOMER or MetaCyc_GH9A_1792_MONOMER or MetaCyc_GH9A_3590_MONOMER. KEGG R00256.
- H2O + ATP + L-glutamine zwitterion + L-aspartate(1-) <-> H(+) + diphosphate(3-) + AMP + L-asparagine zwitterion + L-glutamate in the intracellular. L-aspartate:L-glutamine amido-ligase (AMP-forming) (EC 6.3.5.4), encoded by gll2939 or glr0035. KEGG R00578.
- H(+) + 2-oxoglutarate + L-glutamine zwitterion + NADPH <-> NADP(+) + 2 L-glutamate in the intracellular. L-Glutamate:NADP+ oxidoreductase (transaminating) (EC 1.4.1.13), encoded by glr2600 or gvip150. KEGG R00114.
- pyruvate + L-glutamate <-> 2-oxoglutarate + L-alanine zwitterion in the intracellular. L-Alanine:2-oxoglutarate aminotransferase (EC 2.6.1.2), encoded by glr3969 or glr2600. KEGG R00258.
- pyruvate + glycine <-> L-alanine zwitterion + glyoxylate in the intracellular. L-Alanine:glyoxylate aminotransferase (EC 2.6.1.44), encoded by glr3969. KEGG R00369.
- pyruvate + L-aspartate(1-) <-> L-alanine zwitterion + oxaloacetate in the intracellular. L-alanine:oxaloacetate aminotransferase (EC 2.6.1.12), encoded by glr3969. KEGG R00400.
- 2 H(+) + succinate(2-) + NADPH <-> 4-oxobutanoate + H2O + NADP(+) in the intracellular. Succinate-semialdehyde:NADP+ oxidoreductase (EC 1.2.1.16, 1.2.1.79), encoded by gll2805 or MetaCyc_GH9A_2840_MONOMER. KEGG R00714.
- H(+) + diphosphate(3-) + AMP + (N(omega)-L-arginino)succinate(1-) <-> L-citrulline zwitterion + ATP + L-aspartate(1-) in the intracellular. L-Citrulline:L-aspartate ligase (AMP-forming) (EC 6.3.4.5), encoded by gvip407 or MetaCyc_GH9A_2969_MONOMER. KEGG R01954.
- L-argininium(1+) + fumarate(2-) <-> (N(omega)-L-arginino)succinate(1-) in the intracellular. 2-(Nomega-L-arginino)succinate arginine-lyase (fumarate-forming) (EC 4.3.2.1), encoded by gvip145 or MetaCyc_GH9A_1060_MONOMER. KEGG R01086.

Genes: gvip291, MetaCyc_GH9A_2139_MONOMER, gvip003, MetaCyc_GH9A_43_MONOMER, gvip453, MetaCyc_GH9A_3323_MONOMER, gll1769, gll3543, MetaCyc_GH9A_1792_MONOMER, MetaCyc_GH9A_3590_MONOMER, gvip392, MetaCyc_GH9A_2911_MONOMER, gll2939, glr0035, MetaCyc_GH9A_35_MONOMER, gvip103, glr2600, MetaCyc_GH9A_2632_MONOMER, MetaCyc_GH9A_3514_MONOMER, MetaCyc_GH9A_4159_MONOMER, gvip407, MetaCyc_GH9A_2969_MONOMER, glr1457, MetaCyc_GH9A_1472_MONOMER, gvip145, MetaCyc_GH9A_1060_MONOMER, glr3969, MetaCyc_GH9A_4019_MONOMER, gll2805, MetaCyc_GH9A_2840_MONOMER, gvip150, MetaCyc_GH9A_1143_MONOMER, glr3849, MetaCyc_GH9A_3899_MONOMER, gll2499, gvip146, MetaCyc_GH9A_1061_MONOMER, MetaCyc_GH9A_2530_MONOMER, gvip380, MetaCyc_GH9A_2790_MONOMER, gll2215, MetaCyc_GH9A_2242_MONOMER, MetaCyc_GH9A_1528_MONOMER